One subsystem of iCEL1314 (WalhoutLab/eFPA), a genome-scale metabolic model of an organism or community that the file does not name: 17 reactions and 8 genes.

reaction | equation | compartment | EC | gene rule | PMID
RC02235 | Nicotinamide adenine dinucleotide - reduced + Folate <-> Nicotinamide adenine dinucleotide + 7,8-Dihydrofolate | cytosol | 1.5.1.3 | dhfr-1 | -
RC00936 | H+ + Nicotinamide adenine dinucleotide - reduced + 7,8-Dihydrofolate <-> Nicotinamide adenine dinucleotide + 5,6,7,8-Tetrahydrofolate | cytosol | 1.5.1.3 | dhfr-1 | -
RC00939 | H+ + Nicotinamide adenine dinucleotide phosphate - reduced + 7,8-Dihydrofolate <-> Nicotinamide adenine dinucleotide phosphate + 5,6,7,8-Tetrahydrofolate | cytosol | 1.5.1.3 | dhfr-1 | -
RC00943 | ATP + 5,6,7,8-Tetrahydrofolate + Formate <-> ADP + Phosphate + 10-Formyltetrahydrofolate | cytosol | 6.3.4.3 | K07E3.4 | -
RC01655 | H2O + 5,10-Methenyltetrahydrofolate <-> H+ + 10-Formyltetrahydrofolate | cytosol | 3.5.4.9 | K07E3.4 or dao-3 | -
RC00941 | H2O + Nicotinamide adenine dinucleotide phosphate + 10-Formyltetrahydrofolate -> H+ + CO2 + Nicotinamide adenine dinucleotide phosphate - reduced + 5,6,7,8-Tetrahydrofolate | cytosol | 1.5.1.6 | alh-3 | -
RC04326 | H2O + N1-(5-Phospho-D-ribosyl)glycinamide + 5,10-Methenyltetrahydrofolate <-> 2 H+ + 5,6,7,8-Tetrahydrofolate + N2-Formyl-N1-(5-phospho-D-ribosyl)glycinamide | cytosol | 2.1.2.2 | F38B6.4 | -
RC02236 | Nicotinamide adenine dinucleotide phosphate - reduced + Folate <-> Nicotinamide adenine dinucleotide phosphate + 7,8-Dihydrofolate | cytosol | 1.5.1.3 | dhfr-1 | -
RM01220 | Nicotinamide adenine dinucleotide phosphate + 5,10-Methylenetetrahydrofolate <-> Nicotinamide adenine dinucleotide phosphate - reduced + 5,10-Methenyltetrahydrofolate | mitochondrion | 1.5.1.5 | K07E3.4 | -
RM01655 | H2O + 5,10-Methenyltetrahydrofolate <-> H+ + 10-Formyltetrahydrofolate | mitochondrion | 3.5.4.9 | K07E3.4 or dao-3 | -
RM00943 | ATP + 5,6,7,8-Tetrahydrofolate + Formate <-> ADP + Phosphate + 10-Formyltetrahydrofolate | mitochondrion | 6.3.4.3 | K07E3.4 | -
RM02300 | H2O + 5,10-Methenyltetrahydrofolate -> H+ + 5-Formyltetrahydrofolate | mitochondrion | 2.1.2.10 | gcst-1 | -
RM02301 | ATP + 5-Formyltetrahydrofolate -> ADP + Phosphate + 5,10-Methenyltetrahydrofolate | mitochondrion | 6.3.3.2 | Y106G6E.4 | -
RC01220 | Nicotinamide adenine dinucleotide phosphate + 5,10-Methylenetetrahydrofolate <-> Nicotinamide adenine dinucleotide phosphate - reduced + 5,10-Methenyltetrahydrofolate | cytosol | 1.5.1.5 | K07E3.4 | -
RC01218 | Nicotinamide adenine dinucleotide + 5,10-Methylenetetrahydrofolate <-> Nicotinamide adenine dinucleotide - reduced + 5,10-Methenyltetrahydrofolate | cytosol | 1.5.1.15 | dao-3 | -
RC01224 | 2 H+ + Nicotinamide adenine dinucleotide phosphate - reduced + 5,10-Methylenetetrahydrofolate <-> Nicotinamide adenine dinucleotide phosphate + 5-Methyltetrahydrofolate | cytosol | 1.5.1.20 | mthf-1 | -
RC07168 | 2 H+ + Nicotinamide adenine dinucleotide - reduced + 5,10-Methylenetetrahydrofolate <-> Nicotinamide adenine dinucleotide + 5-Methyltetrahydrofolate | cytosol | 1.5.1.20 | mthf-1 | -

Subsystem: One carbon pool by folate